SRR9275369.asm1 (Gibbons-Lab/2021_microbiome_course_data): Anaplerotic Reactions
Organism: an organism or community that the file does not name
4 reactions and 4 genes.
The model file names no subsystems; reactions are grouped by the subsystem or pathway that their identifiers have in BiGG, VMH, KEGG or MetaCyc, so a group may be only a fragment of its pathway.

1. Malic enzyme (NADP), EC 1.1.1.40
   L-Malate + NADP+ => CO2 + NADPH + Pyruvate  (cytosol)
   Genes: k141_53_35
   Rhea 18253, 18254; KEGG R00216; MetaNetX MNXR101443

2. Inorganic diphosphatase, EC 3.6.1.1
   H2O + Diphosphate => H+ + 2 Phosphate  (cytosol)
   Genes: k141_31_7 or k141_54_62
   Rhea 24576, 24577; KEGG R00004; MetaNetX MNXR100808

3. Inorganic triphosphatase, EC 3.6.1.25
   H2O + Inorganic triphosphate => H+ + Phosphate + Diphosphate  (cytosol)
   Genes: k141_31_7
   Rhea 14157, 14158; KEGG R00138; MetaNetX MNXR103069

4. Phosphoenolpyruvate carboxylase, EC 4.1.1.31
   CO2 + H2O + Phosphoenolpyruvate => H+ + Oxaloacetate + Phosphate  (cytosol)
   Genes: k141_0_33
   Rhea 23072, 23073; KEGG R00345; MetaNetX MNXR103096